EMBL GEMs Butyrivibrio proteoclasticus P6B7: Purine and Pyrimidine Biosynthesis
Organism: Butyrivibrio proteoclasticus P6B7
23 reactions and 23 genes.
The model file names no subsystems; reactions are grouped by the subsystem or pathway that their identifiers have in BiGG, VMH, KEGG or MetaCyc, so a group may be only a fragment of its pathway.

- L-Aspartate + GTP + IMP => N6-(1,2-Dicarboxyethyl)-AMP + GDP + 2 H+ + Phosphate in the cytosol. Adenylosuccinate synthase (EC 6.3.4.4), encoded by WP_026653415.1.
- N6-(1,2-Dicarboxyethyl)-AMP <=> AMP + Fumarate in the cytosol. Adenylsuccinate lyase (EC 4.3.2.2), encoded by WP_026653963.1.
- (S)-2-[5-Amino-1-(5-phospho-D-ribosyl)imidazole-4-carboxamido]succinate <=> 5-Amino-1-(5-Phospho-D-ribosyl)imidazole-4-carboxamide + Fumarate in the cytosol. Adenylosuccinate lyase (EC 4.3.2.2), encoded by WP_026653963.1.
- 10-Formyltetrahydrofolate + 5-Amino-1-(5-Phospho-D-ribosyl)imidazole-4-carboxamide <=> 5-Formamido-1-(5-phospho-D-ribosyl)imidazole-4-carboxamide + 5,6,7,8-Tetrahydrofolate in the cytosol. Phosphoribosylaminoimidazolecarboxamide formyltransferase (EC 2.1.2.3), encoded by WP_026652962.1.
- H2O + IMP <=> 5-Formamido-1-(5-phospho-D-ribosyl)imidazole-4-carboxamide in the cytosol. IMP cyclohydrolase (EC 3.5.4.10), encoded by WP_026652962.1.
- 10-Formyltetrahydrofolate + N1-(5-Phospho-D-ribosyl)glycinamide <=> N2-Formyl-N1-(5-phospho-D-ribosyl)glycinamide + H+ + 5,6,7,8-Tetrahydrofolate in the cytosol. Phosphoribosylglycinamide formyltransferase (EC 2.1.2.2), encoded by WP_026651990.1.
- ATP + N2-Formyl-N1-(5-phospho-D-ribosyl)glycinamide + L-Glutamine + H2O => ADP + 2-(Formamido)-N1-(5-phospho-D-ribosyl)acetamidine + L-Glutamate + H+ + Phosphate in the cytosol. Phosphoribosylformylglycinamidine synthase (EC 6.3.5.3), encoded by WP_026653467.1 or WP_081779843.1.
- ATP + 2-(Formamido)-N1-(5-phospho-D-ribosyl)acetamidine => ADP + 5-amino-1-(5-phospho-D-ribosyl)imidazole + 2 H+ + Phosphate in the cytosol. Phosphoribosylaminoimidazole synthase (EC 6.3.3.1), encoded by WP_026651991.1.
- 5-amino-1-(5-phospho-D-ribosyl)imidazole + ATP + Bicarbonate => 5-phosphoribosyl-5-carboxyaminoimidazole + ADP + H+ + Phosphate in the cytosol. Phosphoribosylaminoimidazole carboxylase (EC 6.3.4.18), encoded by WP_026652005.1.
- 5-amino-1-(5-phospho-D-ribosyl)imidazole-4-carboxylate <=> 5-phosphoribosyl-5-carboxyaminoimidazole in the cytosol. Phosphoribosylaminoimidazole carboxylase (mutase rxn) (EC 5.4.99.18), encoded by WP_026652005.1.
- L-Aspartate + Carbamoyl phosphate => N-Carbamoyl-L-aspartate + H+ + Phosphate in the cytosol. Aspartate carbamoyltransferase (EC 2.1.3.2), encoded by WP_026653206.1 and WP_034467166.1.
- (S)-Dihydroorotate + H2O <=> N-Carbamoyl-L-aspartate + H+ in the cytosol. Dihydroorotase (EC 3.5.2.3), encoded by WP_026651534.1.
- ATP + L-Glutamine + H2O + UTP => ADP + CTP + L-Glutamate + 2 H+ + Phosphate in the cytosol. CTP synthase (glutamine) (EC 6.3.4.2), encoded by WP_026652665.1.
- (S)-Dihydroorotate + O2 => Hydrogen peroxide + Orotate in the cytosol. Dihydoorotic acid dehydrogenase  irreversible (EC 1.3.99.11), encoded by WP_026651535.1 and WP_026651536.1.
- Orotidine 5'-phosphate + Diphosphate <=> Orotate + 5-Phospho-alpha-D-ribose 1-diphosphate in the cytosol. Orotate phosphoribosyltransferase (EC 2.4.2.10), encoded by WP_026651995.1.
- L-Glutamine + H2O + 5-Phospho-alpha-D-ribose 1-diphosphate => L-Glutamate + Diphosphate + 5-Phospho-beta-D-ribosylamine in the cytosol. Glutamine phosphoribosyldiphosphate amidotransferase (EC 2.4.2.14), encoded by WP_026653957.1.
- ATP + Glycine + 5-Phospho-beta-D-ribosylamine <=> ADP + N1-(5-Phospho-D-ribosyl)glycinamide + H+ + Phosphate in the cytosol. Phosphoribosylglycinamide synthase (EC 6.3.4.13), encoded by WP_026651989.1.
- ATP + Formate + N1-(5-Phospho-D-ribosyl)glycinamide => ADP + N2-Formyl-N1-(5-phospho-D-ribosyl)glycinamide + H+ + Phosphate in the cytosol. GAR transformylase-T (EC 2.1.2.-), encoded by WP_026650852.1.
- H2O + IMP + NAD+ => H+ + NADH + Xanthosine 5'-phosphate in the cytosol. IMP dehydrogenase (EC 1.1.1.205), encoded by WP_026652879.1.
- ATP + L-Glutamine + H2O + Xanthosine 5'-phosphate => AMP + L-Glutamate + GMP + 2 H+ + Diphosphate in the cytosol. GMP synthase (EC 6.3.5.2), encoded by WP_026651545.1.
- DATP + GMP <=> DADP + GDP in the cytosol. Guanylate kinase  GMPdATP (EC 2.7.4.8), encoded by WP_026652820.1.
- H+ + Orotidine 5'-phosphate => CO2 + UMP in the cytosol. Orotidine-5'-phosphate decarboxylase (EC 4.1.1.23), encoded by WP_026652000.1.
- 5-amino-1-(5-phospho-D-ribosyl)imidazole-4-carboxylate + L-Aspartate + ATP => (S)-2-[5-Amino-1-(5-phospho-D-ribosyl)imidazole-4-carboxamido]succinate + ADP + H+ + Phosphate in the cytosol. Phosphoribosylaminoimidazolesuccinocarboxamide synthase (EC 6.3.2.6), encoded by WP_026651899.1.